Pathway: Riboflavin metabolism - Corynebacterium sp. ATCC 6931
KEGG pathway coa00740
Organism: Corynebacterium sp. ATCC 6931 (Prokaryotes > Bacteria > Actinomycetota > Corynebacterium)
Projected from a reference pathway through KEGG orthologs, so not all of it need apply to this organism.
Class: Metabolism > Metabolism of cofactors and vitamins

## Riboflavin biosynthesis, plants and bacteria, GTP => riboflavin/FMN/FAD (module M00125, partly present)
1. GTP => 2,5-Diamino-6-(5-phospho-D-ribosylamino)pyrimidin-4(3H)-one. GTP + 4 H2O <=> Formate + 2,5-Diamino-6-(5-phospho-D-ribosylamino)pyrimidin-4(3H)-one + 2 Orthophosphate (R00425, EC 3.5.4.25). Catalysed by 3,4-dihydroxy 2-butanone 4-phosphate synthase / GTP cyclohydrolase II: ribA (DR71_2184).
2. 2,5-Diamino-6-(5-phospho-D-ribosylamino)pyrimidin-4(3H)-one => 5-Amino-6-(5'-phosphoribosylamino)uracil. 2,5-Diamino-6-(5-phospho-D-ribosylamino)pyrimidin-4(3H)-one + H2O <=> 5-Amino-6-(5'-phosphoribosylamino)uracil + Ammonia (R03459, EC 3.5.4.26). Catalysed by diaminohydroxyphosphoribosylaminopyrimidine deaminase / 5-amino-6-(5-phosphoribosylamino)uracil reductase: ribD (DR71_2182).
3. 5-Amino-6-(5'-phosphoribosylamino)uracil => 5-Amino-6-(5'-phospho-D-ribitylamino)uracil. 5-Amino-6-(5'-phospho-D-ribitylamino)uracil + NADP+ <=> 5-Amino-6-(5'-phosphoribosylamino)uracil + NADPH + H+ (R03458, EC 1.1.1.193). Catalysed by diaminohydroxyphosphoribosylaminopyrimidine deaminase / 5-amino-6-(5-phosphoribosylamino)uracil reductase: ribD.
4. 5-Amino-6-(5'-phospho-D-ribitylamino)uracil => 5-Amino-6-(1-D-ribitylamino)uracil. Reaction R07280. No gene is listed for this step.
5. New starting compound: D-Ribulose 5-phosphate => L-3,4-Dihydroxybutan-2-one 4-phosphate. D-Ribulose 5-phosphate <=> L-3,4-Dihydroxybutan-2-one 4-phosphate + Formate (R07281, EC 4.1.99.12). Catalysed by 3,4-dihydroxy 2-butanone 4-phosphate synthase / GTP cyclohydrolase II: ribA.
6. 5-Amino-6-(1-D-ribitylamino)uracil + L-3,4-Dihydroxybutan-2-one 4-phosphate => 6,7-Dimethyl-8-(D-ribityl)lumazine. 5-Amino-6-(1-D-ribitylamino)uracil + L-3,4-Dihydroxybutan-2-one 4-phosphate <=> 6,7-Dimethyl-8-(D-ribityl)lumazine + 2 H2O + Orthophosphate (R04457, EC 2.5.1.78). Catalysed by 6,7-dimethyl-8-ribityllumazine synthase: ribH (DR71_2185).
7. 6,7-Dimethyl-8-(D-ribityl)lumazine => Riboflavin. 2 6,7-Dimethyl-8-(D-ribityl)lumazine <=> Riboflavin + 5-Amino-6-(1-D-ribitylamino)uracil (R00066, EC 2.5.1.9). Catalysed by riboflavin synthase: ribE (DR71_2183).
8. Riboflavin => FMN. ATP + Riboflavin <=> ADP + FMN (R00549, EC 2.7.1.26). Catalysed by riboflavin kinase / FMN adenylyltransferase: ribF (DR71_2036).
9. FMN => FAD. ATP + FMN <=> Diphosphate + FAD (R00161, EC 2.7.7.2). Catalysed by riboflavin kinase / FMN adenylyltransferase: ribF.

## Further reactions
* Reduced FMN => Dimethylbenzimidazole. Reduced FMN + Oxygen <=> Dimethylbenzimidazole + D-Erythrose 4-phosphate + H2O (R09083, EC 1.13.11.79). Catalysed by 5,6-dimethylbenzimidazole synthase: bluB (DR71_711).
* FMN => Reduced FMN. Reduced FMN + NADP+ <=> FMN + NADPH + H+ (R05706, EC 1.5.1.38). Catalysed by FMN reductase: DR71_901.
